One subsystem of FNED7-bin-1_model_KBase_model (celawson87/reverseEcology), a genome-scale metabolic model of an organism or community that the file does not name: 3 reactions and 4 genes.
The model file names no subsystems; reactions are grouped by the subsystem or pathway that their identifiers have in BiGG, VMH, KEGG or MetaCyc, so a group may be only a fragment of its pathway.

1. D-Fructose 1-phosphate D-glyceraldehyde-3-phosphate-lyase, EC 4.1.2.13
   D-fructose-1-phosphate <=> Glycerone-phosphate + D-Glyceraldehyde  (cytosol_0)
   Genes: FNED7-bin-1.genome.CDS.2435

2. D-Mannose 6-phosphate 1,6-phosphomutase, EC 5.4.2.8
   D-mannose-6-phosphate <=> D-Mannose1-phosphate  (cytosol_0)
   Genes: FNED7-bin-1.genome.CDS.2220 or FNED7-bin-1.genome.CDS.1643

3. GDP:D-mannose-1-phosphate guanylyltransferase, EC 2.7.7.22
   GDP + D-Mannose1-phosphate <=> Phosphate + GDP-mannose  (cytosol_0)
   Genes: ((FNED7-bin-1.genome.CDS.2878)) or ((FNED7-bin-1.genome.CDS.2878))

Subsystem: Fructose and mannose metabolism